Generated by homology with MetaCyc database (JunGeng/Microbiota-D3): guanosine ribonucleotides de novo biosynthesis
Organism: Clostridiales bacterium
4 reactions and 5 genes.

1. IMP dehydrogenase;inosine-5'-monophosphate dehydrogenase;inosine 5'-monophosphate dehydrogenase (IMP-DEHYDROG-RXN), EC 1.1.1.205
   IMP + NAD+ + H2O ⇌ NADH + H+ + XMP  (system)
   Genes: WP_008721754.1
   Rhea 11711; KEGG R01130

2. GMP synthase;xanthosine-5'-phosphate:L-glutamine amido-ligase (AMP-forming) (GMP-SYN-GLUT-RXN), EC 6.3.5.2
   ATP + L-glutamine + H2O + XMP → AMP + L-glutamate + GMP + diphosphate + 2 H+  (system)
   Genes: WP_008718741.1 or WP_008724182.1
   Rhea 11681; KEGG R01231

3. GMP kinase;guanylate kinase (GUANYL-KIN-RXN), EC 2.7.4.8
   ATP + GMP ⇌ ADP + GDP  (system)
   Genes: WP_008725477.1
   Rhea 20780; KEGG R00332

4. GDP kinase (GDPKIN-RXN), EC 2.7.4.6
   ATP + GDP → ADP + GTP  (system)
   Genes: WP_008726443.1
   Rhea 27687; KEGG R00330

Genes: WP_008721754.1, WP_008725477.1, WP_008718741.1, WP_008724182.1, WP_008726443.1